Reactions with no subsystem in Escherichia coli KTE235
Subsystem of AGORA2 Escherichia coli KTE235, a genome-scale metabolic model of Escherichia coli KTE235, version 2.01. It holds 41 reactions and 20 genes.

reaction | equation | compartment | EC | gene rule | PMID
ATPS4pp: ATP synthase (four protons for one ATP), periplasmatic | ADP [cytosol] + 4 H+ [periplasm] + phosphate [cytosol] → ATP [cytosol] + H2O [cytosol] + 3 H+ [cytosol] | several | - | - | -
CYTBDpp: cytochrome oxidase bd (ubiquinol-8: 2 protons), periplasmatic | 2 H+ [cytosol] + 0.5 O2 [cytosol] + Ubiquinol-8 [cytosol] → H2O [cytosol] + 2 H+ [periplasm] + Ubiquinone-8 [cytosol] | several | - | - | -
FDH2pp: formate dehydrogenase (quinone-8: 2 protons), periplasmatic | Formate [cytosol] + 3 H+ [cytosol] + Ubiquinone-8 [cytosol] → CO2 [cytosol] + 2 H+ [periplasm] + Ubiquinol-8 [cytosol] | several | - | - | -
FDMO: FMNH2-dependent monooxygenase | Reduced FMN + Isethionic acid + O2 → FMN + glycolaldehyde + H2O + H+ + Sulfite | cytosol | 1.14.14.5 | A195_RS21670 or WP_000055959.1 | -
FDMO2: FMNH2-dependent monooxygenase (methanesulfonate) | Reduced FMN + methanesulfonate + O2 → formaldehyde + FMN + H2O + H+ + Sulfite | cytosol | 1.14.14.34, 1.14.14.5, 1.14.14. | WP_000055959.1 or A195_RS21670 | -
FDMO3: FMNH2-dependent monooxygenase (ethanesulfonate) | ethanesulfonate + Reduced FMN + O2 → Acetaldehyde + FMN + H2O + H+ + Sulfite | cytosol | - | WP_000055959.1 or A195_RS21670 | -
FDMO4: FMNH2-dependent monooxygenase (butanesulfonate) | butanesulfonate + Reduced FMN + O2 → Butanal + FMN + H2O + H+ + Sulfite | cytosol | 1.14.14.5 | A195_RS21670 or WP_000055959.1 | -
FDMO5: FMN-dependent monooxygenase (hexanesulfonate) | Reduced FMN + hexanesulfonate + O2 → FMN + H2O + H+ + hexanal + Sulfite | cytosol | - | A195_RS21670 or WP_000055959.1 | -
FDMO6: FMNH2-dependent monooxygenase (sulfoacetate) | Reduced FMN + O2 + sulfoacetate → FMN + glyoxylate + H2O + H+ + Sulfite | cytosol | - | A195_RS21670 or WP_000055959.1 | -
FE2DH: Fe2 NAD oxidoreductase | 2 Fe2+ + H+ + NAD+ ⇌ 2 Fe3+ + NADH | cytosol | - | A195_RS22330 | -
bio1 | 0.0030965 10-Formyltetrahydrofolate + 0.0030965 2-Demethylmenaquinone 8 + 0.0030965 5-Methyltetrahydrofolate + 0.0030965 acyl carrier protein + 0.025011 Peptidoglycan polymer (n subunits) + 0.0030965 Adenosylcobalamin + 0.42793 L-alanine + 0.0030965 S-Adenosyl-L-methionine + 0.2467 L-arginine + 0.20083 L-asparagine + 0.20083 L-aspartate + 40.1102 ATP + 0.0030965 calcium(2+) + 0.0030965 Chloride + 0.010648 cardiolipin (tetraoctadecanoyl, n-C18:0) + 0.010648 cardiolipin (14-methyl-hexadecanoyl, anteiso-C17) + 0.010648 cardiolipin (15-methyl-hexadecanoyl, iso-C17) + 0.0030965 CoA + 0.0030965 Co2+ + 0.025011 core oligosaccharide lipid A + 0.084104 CTP + 0.0030965 Cu2+ + 0.076147 L-cysteine + 0.015572 dATP + 0.016469 dCTP + 0.016469 dGTP + DNA replication + 0.02504 dTDP-L-rhamnose + 0.015572 dTTP + 0.0030965 FAD + 0.0030965 Fe2+ + 0.0030965 Fe3+ + 0.21909 L-glutamine + 0.21909 L-glutamate + 0.50987 Glycine + 0.0030965 Reduced glutathione + 0.13541 GTP + 35.5403 H2O + 0.079264 L-histidine + 0.2418 L-isoleucine + 0.0030965 potassium + 0.02504 KDO(2)-lipid IV(A) with laurate + 0.37539 L-leucine + 0.28544 L-lysine + 0.1278 L-methionine + 0.0030965 magnesium + 0.0030965 Mn2+ + 0.0030965 Menaquinone 8 + 0.0030965 NAD+ + 0.0030965 NADP+ + 0.010648 phosphatidylethanolamine (dioctadecanoyl, n-C18:0) + 0.010648 Phosphatidylethanolamine (14-methyl-hexadecanoyl, anteiso-C17) + 0.010648 Phosphatidylethanolamine (15-methyl-hexadecanoyl, iso-C17) + 0.010648 Phosphatidylglycerol (dioctadecanoyl, n-C18:0) + 0.010648 Phosphatidylglycerol (14-methyl-hexadecanoyl, anteiso-C17) + 0.010648 Phosphatidylglycerol (15-methyl-hexadecanoyl, iso-C17) + 0.15452 L-phenylalanine + 0.0030965 Protoheme + 0.18435 L-proline + Protein biosynthesis + 0.0030965 Putrescine + 0.0030965 Pyridoxal 5-phosphate + 0.0030965 Ubiquinone-8 + 0.0030965 Riboflavin + RNA transcription + 0.17946 L-serine + 0.0030965 Siroheme + 0.0030965 sulfate + 0.0030965 Spermidine + 0.0030965 5,6,7,8-Tetrahydrofolate + 0.0030965 Thiamine diphosphate + 0.21107 L-threonine + 0.047202 L-tryptophan + 0.12068 L-tyrosine + 0.025011 Undecaprenyl diphosphate + 0.090832 UTP + 0.35223 L-valine + 0.0030965 Zinc → 0.025011 Peptidoglycan polymer (n-1 subunits) + 40 ADP + 0.0030965 apoprotein + Produced biomass + 0.0030965 Cobinamide + 0.0030965 5,6-Dimethylbenzimidazole + 40 H+ + 39.9969 phosphate + 0.4846 Diphosphate | cytosol | - | - | -
FLVRx: flavin reductase (NAD) | H+ + NADH + Riboflavin → NAD+ + Reduced riboflavin | cytosol | 1.5.1.36, 1.5.1.41 | A195_RS00175 | -
FRDO: frdo | Reduced ferredoxin + NADP+ → Oxidized ferredoxin + H+ + NADPH | cytosol | 1.18.1.2 | WP_001287010.1 or A195_RS05470 or WP_000796330.1 | -
HYD4: hydrogen:ferredoxin oxidoreductase | Reduced ferredoxin → Oxidized ferredoxin + Hydrogen | cytosol | 1.12.7.2 | - | -
HYD1pp: hydrogenase (ubiquinone-8: 2 protons), periplasmatic | Hydrogen [cytosol] + 2 H+ [cytosol] + Ubiquinone-8 [cytosol] → 2 H+ [periplasm] + Ubiquinol-8 [cytosol] | several | - | - | -
HYD2pp: Hydrogenase (menaquinone8: 2 protons), periplasmatic | Hydrogen [cytosol] + 2 H+ [cytosol] + Menaquinone 8 [cytosol] → 2 H+ [periplasm] + Menaquinol 8 [cytosol] | several | - | - | -
CYOmqpp: Cytochrome oxidase, proton pump (Menaquinol), periplasmatic | 4 H+ [cytosol] + Menaquinol 8 [cytosol] + 0.5 O2 [cytosol] → H2O [cytosol] + 4 H+ [periplasm] + Menaquinone 8 [cytosol] | several | - | - | -
NADH10: NADH dehydrogenase (menaquinone-8 & 0 protons) | H+ + Menaquinone 8 + NADH → Menaquinol 8 + NAD+ | cytosol | 1.6.5.3 | A195_RS20905 or WP_000211045.1 | -
CYTBD2pp: cytochrome oxidase bd (menaquinol-8: 2 protons), periplasmatic | 2 H+ [cytosol] + Menaquinol 8 [cytosol] + 0.5 O2 [cytosol] → H2O [cytosol] + 2 H+ [periplasm] + Menaquinone 8 [cytosol] | several | - | - | -
DMSOR1: Dimethyl sulfoxide reductase (Menaquinol 8) | Dimethyl sulfoxide + Menaquinol 8 → Dimethyl sulfide + H2O + Menaquinone 8 | cytosol | 1.8.5.3 | A195_RS21875 and A195_RS21865 and A195_RS21870 | -
DMSORmqpp: Dimethyl sulfoxide reductase (Menaquinol), periplasmatic | Dimethyl sulfoxide [periplasm] + Menaquinol 8 [cytosol] → Dimethyl sulfide [periplasm] + H2O [periplasm] + Menaquinone 8 [cytosol] | several | - | - | -
NO2rPmqpp: Ammonia-forming cytochrome c nitrite reductase, periplasmic (Menaquinol), periplasmatic | 2 H+ [periplasm] + 3 Menaquinol 8 [cytosol] + Nitrite [periplasm] → 2 H2O [periplasm] + 3 Menaquinone 8 [cytosol] + Ammonium [periplasm] | several | - | - | -
NO3R2pp: Nitrate reductase (Menaquinol-8), periplasmatic | 2 H+ [cytosol] + Menaquinol 8 [cytosol] + Nitrate [cytosol] → H2O [cytosol] + 2 H+ [periplasm] + Menaquinone 8 [cytosol] + Nitrite [cytosol] | several | - | - | -
NTRIR2x: nitrite Reductase (NADH) | 5 H+ + 3 NADH + Nitrite → 2 H2O + 3 NAD+ + Ammonium | cytosol | 1.7.1.15 | 1181779.3.3419_50.peg | -
NTRIR2y: Nitrite reductase (NADP) | 5 H+ + 3 NADPH + Nitrite → 2 H2O + 3 NADP+ + Ammonium | cytosol | 1.7.1.4 | 1181779.3.3419_50.peg | -
NTRIR5: Cytochrome c nitrite reductase | 6 Ferricytochrome c + 2 H2O + Ammonium ⇌ 6 Ferrocytochrome C + 8 H+ + Nitrite | cytosol | 1.7.2.2 | A195_RS04705 or A195_RS28160 | -
NO3rPmqpp: Respiratory nitrate reductase, periplasmic (Menaquinol), periplasmatic | Menaquinol 8 [cytosol] + Nitrate [periplasm] → H2O [periplasm] + Menaquinone 8 [cytosol] + Nitrite [periplasm] | several | - | - | -
NO2rPuqpp: Ammonia-forming cytochrome c nitrite reductase, periplasmic (Ubiquinol), periplasmatic | 2 H+ [periplasm] + Nitrite [periplasm] + 3 Ubiquinol-8 [cytosol] → 2 H2O [periplasm] + Ammonium [periplasm] + 3 Ubiquinone-8 [cytosol] | several | - | - | -
TMAOR1: Trimethylamine N-oxide reductase (menaquinol 8) | H+ + Menaquinol 8 + Trimethylamine N-oxide → H2O + Menaquinone 8 + trimethylamine | cytosol | 1.6.6.9 | A195_RS21865 and A195_RS21870 and A195_RS21875 | -
TMAOR1epp: Trimethylamine N-oxide reductase menaquinol 8 (extracellular) irreversible, periplasmatic | H+ [periplasm] + Menaquinol 8 [cytosol] + Trimethylamine N-oxide [periplasm] → H2O [periplasm] + Menaquinone 8 [cytosol] + trimethylamine [periplasm] | several | - | - | -
TMAOR2epp: Trimethylamine N-oxide reductase demethylmenaquinol 8 (extracellular), periplasmatic | 2-Demethylmenaquinol 8 [cytosol] + H+ [periplasm] + Trimethylamine N-oxide [periplasm] ⇌ 2-Demethylmenaquinone 8 [cytosol] + H2O [periplasm] + trimethylamine [periplasm] | several | - | - | -
HYD3: Hydrogenase (Demethylmenaquinone-8: 2 protons) | 2-Demethylmenaquinone 8 + Hydrogen → 2-Demethylmenaquinol 8 | cytosol | 1.12.99.6 | (A195_RS10180 or A195_RS21520) and (A195_RS10195 or A195_RS21515) | -
DMSOR2: Dimethyl sulfoxide reductase (Demethylmenaquinol 8) | 2-Demethylmenaquinol 8 + Dimethyl sulfoxide → 2-Demethylmenaquinone 8 + Dimethyl sulfide + H2O | cytosol | 1.8.5.3 | A195_RS21865 and A195_RS21870 and A195_RS21875 | -
NADH9: NADH dehydrogenase (demethylmenaquinone-8 & 0 protons) | 2-Demethylmenaquinone 8 + H+ + NADH → 2-Demethylmenaquinol 8 + NAD+ | cytosol | 1.6.5.3 | WP_000211045.1 or A195_RS20905 | -
DMSORdmqpp: Dimethyl sulfoxide reductase (2-demethylmenaquinone), periplasmatic | 2-Demethylmenaquinol 8 [cytosol] + Dimethyl sulfoxide [periplasm] → 2-Demethylmenaquinone 8 [cytosol] + Dimethyl sulfide [periplasm] + H2O [periplasm] | several | - | - | -
TMAOR2: Trimethylamine N-oxide reductase (demethylmenaquinol 8) | 2-Demethylmenaquinol 8 + H+ + Trimethylamine N-oxide → 2-Demethylmenaquinone 8 + H2O + trimethylamine | cytosol | 1.6.6.9 | A195_RS21865 and A195_RS21870 and A195_RS21875 | -
NADH5: NADH dehydrogenase (ubiquinone-8 ) | H+ + NADH + Ubiquinone-8 → NAD+ + Ubiquinol-8 | cytosol | 1.6.5.3 | A195_RS20905 or WP_000211045.1 | -
NADH6pp: NADH dehydrogenase (ubiquinone-8 & 3.5 protons), periplasmatic | 4.5 H+ [cytosol] + NADH [cytosol] + Ubiquinone-8 [cytosol] → 3.5 H+ [periplasm] + NAD+ [cytosol] + Ubiquinol-8 [cytosol] | several | - | - | -
NO3R1pp: Nitrate reductase (Ubiquinol-8), periplasmatic | 2 H+ [cytosol] + Nitrate [cytosol] + Ubiquinol-8 [cytosol] → H2O [cytosol] + 2 H+ [periplasm] + Nitrite [cytosol] + Ubiquinone-8 [cytosol] | several | - | - | -
NO3rPuqpp: Respiratory nitrate reductase, periplasmic (Ubiquinol), periplasmatic | Nitrate [periplasm] + Ubiquinol-8 [cytosol] → H2O [periplasm] + Nitrite [periplasm] + Ubiquinone-8 [cytosol] | several | - | - | -
SNG3PQOR: sn-glycerol 3-phosphate:quinone oxidoreductase | Glycerol 3-phosphate + Chinone ⇌ Dihydroxyacetone phosphate + Hydroquinone | cytosol | - | WP_000448129.1 | -